A KEGG organism pathway
Organism: Streptomyces sp. HP-A2021 (Prokaryotes > Bacteria > Actinomycetota > Streptomyces)
The steps and any description are KEGG's general ones. This genome's genes are matched to them by orthology.
Only part of this genome's gene assignments is listed here.

Reaction sequence 1 (genes listed for only part of it)
(1) Ammonia => L-Glutamine. ATP + L-Glutamate + Ammonia <=> ADP + Orthophosphate + L-Glutamine (R00253, EC 6.3.1.2). Catalysed by glutamine synthetase: MQE23_06940.
(2) L-Glutamine => Carbamoyl phosphate. 2 ATP + L-Glutamine + HCO3- + H2O <=> 2 ADP + Orthophosphate + L-Glutamate + Carbamoyl phosphate (R00575, EC 6.3.5.5). Catalysed by carbamoyl-phosphate synthase large subunit: carB (MQE23_36255); carbamoyl-phosphate synthase small subunit: carA (MQE23_36250).
(3) Carbamoyl phosphate => L-Citrulline. Carbamoyl phosphate + L-Ornithine <=> Orthophosphate + L-Citrulline (R01398, EC 2.1.3.3). Catalysed by ornithine carbamoyltransferase: argF (MQE23_11615).
(4) L-Citrulline => N-(L-Arginino)succinate. Reaction R01954.
(5) N-(L-Arginino)succinate => L-Arginine. N-(L-Arginino)succinate <=> Fumarate + L-Arginine (R01086, EC 4.3.2.1). Catalysed by argininosuccinate lyase: argH (MQE23_35730).
(6) L-Arginine => CO2 + Ammonia. L-Arginine + 2 H2O <=> L-Ornithine + CO2 + 2 Ammonia (R13308, EC 3.5.3.27). Catalysed by arginine dihydrolase: MQE23_37660.

Further reactions
* L-Glutamate => N-Acetyl-L-glutamate. Acetyl-CoA + L-Glutamate <=> CoA + N-Acetyl-L-glutamate (R00259, EC 2.3.1.1). Catalysed by N-acetylglutamate synthase: MQE23_15785.
* N-Acetyl-L-glutamate => N-Acetyl-L-glutamate 5-phosphate. ATP + N-Acetyl-L-glutamate <=> ADP + N-Acetyl-L-glutamate 5-phosphate (R02649, EC 2.7.2.8). Catalysed by acetylglutamate kinase: argB (MQE23_35680).
* N-Acetyl-L-glutamate 5-phosphate => N-Acetyl-L-glutamate 5-semialdehyde. N-Acetyl-L-glutamate 5-semialdehyde + Orthophosphate + NADP+ <=> N-Acetyl-L-glutamate 5-phosphate + NADPH + H+ (R03443, EC 1.2.1.38). Catalysed by N-acetyl-gamma-glutamyl-phosphate reductase: argC (MQE23_35670).
* L-Glutamine => Ammonia. L-Glutamine + H2O <=> L-Glutamate + Ammonia (R00256, EC 3.5.1.2, 6.3.5.5). Catalysed by carbamoyl-phosphate synthase large subunit: carB; carbamoyl-phosphate synthase small subunit: carA; phosphoribosylformylglycinamidine synthase subunit PurQ / glutaminase: purQ (MQE23_23540).
* Urea => Ammonia + HCO3-. Urea + 2 H2O <=> HCO3- + 2 Ammonia (R13420, EC 3.5.1.5). Catalysed by urease subunit gamma/beta: ureA (MQE23_13625).
* 2-Oxoglutarate => L-Glutamate. L-Aspartate + 2-Oxoglutarate <=> Oxaloacetate + L-Glutamate (R00355, EC 2.6.1.1). Catalysed by aspartate aminotransferase: MQE23_18220.

Name of this pathway: Arginine biosynthesis - Streptomyces sp. HP-A2021
KEGG pathway sthp00220
Class: Metabolism > Amino acid metabolism

Modules complete in this genome
* Ornithine-ammonia cycle (M00978)
